Pathway: Pantothenate and CoA biosynthesis - Brevundimonas sp. MF30-B
KEGG pathway brf00770
Organism: Brevundimonas sp. MF30-B (Prokaryotes > Bacteria > Alphaproteobacteria > Brevundimonas)
The steps and any description are KEGG's general ones. This genome's genes are matched to them by orthology.
Only part of this genome's gene assignments is listed here.
Class: Metabolism > Metabolism of cofactors and vitamins

Coenzyme A biosynthesis, pantothenate => CoA (module M00120, complete in this genome)
1. Pantothenate => D-4'-Phosphopantothenate. ATP + Pantothenate <=> ADP + D-4'-Phosphopantothenate (R03018, EC 2.7.1.33). Catalysed by type III pantothenate kinase: E4M01_09405.
2. D-4'-Phosphopantothenate => (R)-4'-Phosphopantothenoyl-L-cysteine. CTP + D-4'-Phosphopantothenate + L-Cysteine <=> CMP + Diphosphate + (R)-4'-Phosphopantothenoyl-L-cysteine (R04231, EC 6.3.2.5). Catalysed by phosphopantothenoylcysteine decarboxylase / phosphopantothenate---cysteine ligase: coaBC (E4M01_04910).
3. (R)-4'-Phosphopantothenoyl-L-cysteine => Pantetheine 4'-phosphate. (R)-4'-Phosphopantothenoyl-L-cysteine <=> Pantetheine 4'-phosphate + CO2 (R03269, EC 4.1.1.36). Catalysed by phosphopantothenoylcysteine decarboxylase / phosphopantothenate---cysteine ligase: coaBC.
4. Pantetheine 4'-phosphate <=> Dephospho-CoA. ATP + Pantetheine 4'-phosphate <=> Diphosphate + Dephospho-CoA (R03035, EC 2.7.7.3). Catalysed by pantetheine-phosphate adenylyltransferase: coaD (E4M01_06320).
5. Dephospho-CoA => CoA. ATP + Dephospho-CoA <=> ADP + CoA (R00130, EC 2.7.1.24). Catalysed by dephospho-CoA kinase: E4M01_02660.

Pantothenate biosynthesis, valine/L-aspartate => pantothenate (module M00119, partly present)
1. L-Valine <=> 3-Methyl-2-oxobutanoic acid. L-Valine + 2-Oxoglutarate <=> 3-Methyl-2-oxobutanoic acid + L-Glutamate (R01214, EC 2.6.1.42). Catalysed by branched-chain amino acid aminotransferase: E4M01_03975.
2. 3-Methyl-2-oxobutanoic acid => 2-Dehydropantoate. 5,10-Methylenetetrahydrofolate + 3-Methyl-2-oxobutanoic acid + H2O <=> Tetrahydrofolate + 2-Dehydropantoate (R01226, EC 2.1.2.11). Catalysed by 3-methyl-2-oxobutanoate hydroxymethyltransferase: panB (E4M01_07940).
3. 2-Dehydropantoate <=> (R)-Pantoate. Reaction R02472.
4. New starting compound: L-Aspartate => beta-Alanine. L-Aspartate <=> beta-Alanine + CO2 (R00489, EC 4.1.1.11). Catalysed by aspartate 1-decarboxylase: E4M01_06845.
5. (R)-Pantoate + beta-Alanine => Pantothenate. ATP + (R)-Pantoate + beta-Alanine <=> AMP + Diphosphate + Pantothenate (R02473, EC 6.3.2.1). Catalysed by pantoate--beta-alanine ligase: E4M01_08145.

Further reactions
  Pantetheine 4'-phosphate <=> Dephospho-CoA. Dephospho-CoA + H2O <=> Pantetheine 4'-phosphate + AMP (R03036, EC 3.6.1.9). Catalysed by nucleoside triphosphate diphosphatase: mazG (E4M01_09230).
  CoA + Apo-[acyl-carrier protein] => Acyl-carrier protein + Adenosine 3',5'-bisphosphate. CoA + Apo-[acyl-carrier protein] <=> Adenosine 3',5'-bisphosphate + Acyl-carrier protein (R01625, EC 2.7.8.7). Catalysed by holo-[acyl-carrier protein] synthase: E4M01_06905.
  Pyruvate => (S)-2-Acetolactate. (S)-2-Acetolactate + CO2 <=> 2 Pyruvate (R00226, EC 2.2.1.6). Catalysed by acetolactate synthase I/II/III large subunit: E4M01_01460.
  (S)-2-Acetolactate => (R)-2,3-Dihydroxy-3-methylbutanoate. (R)-2,3-Dihydroxy-3-methylbutanoate + NADP+ <=> (S)-2-Acetolactate + NADPH + H+ (R04439, EC 1.1.1.86). Catalysed by ketol-acid reductoisomerase: ilvC (E4M01_08675).
  Pantetheine => Pantetheine 4'-phosphate. ATP + Pantetheine <=> ADP + Pantetheine 4'-phosphate (R02971, EC 2.7.1.33). Catalysed by type III pantothenate kinase: E4M01_09405.
  N-((R)-Pantothenoyl)-L-cysteine => (R)-4'-Phosphopantothenoyl-L-cysteine. ATP + N-((R)-Pantothenoyl)-L-cysteine <=> ADP + (R)-4'-Phosphopantothenoyl-L-cysteine (R04391, EC 2.7.1.33). Catalysed by type III pantothenate kinase: E4M01_09405.

Modules complete in this genome
  Coenzyme A biosynthesis, pantothenate => CoA (M00120)
